One subsystem of AGORA 1.03 Enterococcus saccharolyticus DSM8903, a genome-scale metabolic model of Enterococcus saccharolyticus DSM8903: 13 reactions and 11 genes.

1. Aconitase, EC 4.2.1.3
   Citrate ⇌ Isocitrate  (cytosol)
   Genes: g.1031.peg.2821 and unknown genes

2. aconitase (half-reaction B, Isocitrate hydro-lyase), EC 4.2.1.3
   cis-Aconitate + H2O ⇌ Isocitrate  (cytosol)
   Genes: g.1031.peg.2821 and unknown gene

3. isocitrate dehydrogenase NAD, EC 1.1.1.286, 1.1.1.41
   Isocitrate + NAD+ ⇌ 2-Oxoglutarate + CO2 + NADH  (cytosol)
   Genes: g.1031.peg.2272

4. 2-oxoglutarate synthase (rev)
   CO2 + Reduced ferredoxin + Succinyl-CoA ⇌ 2-Oxoglutarate + CoA + Oxidized ferredoxin + H+  (cytosol)
   Genes: g.1031.peg.599 or g.1031.peg.344 or g.1031.peg.450 or g.1031.peg.730

5. aconitase (half-reaction A, Citrate hydro-lyase), EC 4.2.1.3
   Citrate ⇌ cis-Aconitate + H2O  (cytosol)
   Genes: g.1031.peg.2821 and unknown gene

6. Oxaloacetate synthase, reversible
   Citrate + CoA + H+ ⇌ Acetyl-CoA + H2O + Oxaloacetate  (cytosol)
   Genes: g.1031.peg.800

7. ITP oxaloacetate carboxy lyase adding ITP phosphoenolpyruvate forming, irreversible
   ITP(3-) + Oxaloacetate → CO2 + IDP(3-) + Phosphoenolpyruvate  (cytosol)
   Genes: g.1031.peg.1444

8. fumarate reductase
   Fumarate + Menaquinol 8 → Menaquinone 8 + Succinate  (cytosol)
   Genes: unknown genes and g.1031.peg.2329 and unknown genes

9. succinate dehydrogenase, EC 1.3.5.1
   FAD + Succinate ⇌ FADH2 + Fumarate  (cytosol)
   Genes: g.1031.peg.2329

10. fumarate reductase, EC 1.3.99.1
   2-Demethylmenaquinol 8 + Fumarate → 2-Demethylmenaquinone 8 + Succinate  (cytosol)
   Genes: unknown gene and g.1031.peg.2329 and unknown genes

11. succinate dehydrogenase (irreversible)
   Ubiquinone-8 + Succinate → Fumarate + Ubiquinol-8  (cytosol)
   Genes: unknown genes and g.1031.peg.2329 and unknown genes

12. fumarate reductase
   Fumarate + Ubiquinol-8 → Ubiquinone-8 + Succinate  (cytosol)

13. Fumarase, EC 4.2.1.2
   Fumarate + H2O ⇌ (S)-malate(2-)  (cytosol)
   Genes: g.1031.peg.2156 or g.1031.peg.2691

Subsystem: Citric acid cycle